AGORA2 Cutibacterium acnes HL060PA1: Glutathione metabolism
Organism: Cutibacterium acnes HL060PA1
5 reactions and 9 genes.

1. Alanyl Aminopeptidase (Cys-Gly) (AMPTASECG), EC 3.4.11.1, 3.4.11.2, 3.4.11.23, 3.4.13.-, 3.4.13.18
   L-cysteinylglycine + Water -> L-cysteine + Glycine  (cytosol)
   Genes: (HMPREF9582_RS03555 or HMPREF9582_RS04590 or WP_023033691.1) or HMPREF9582_RS03715 or HMPREF9582_RS11835 or HMPREF9582_RS11835 or WP_002513792.1

2. Gamma-Glutamylcysteine Synthetase (GLUCYS), EC 6.3.2.2
   ATP + L-cysteine + L-glutamate -> ADP + gamma-L-Glutamyl-L-cysteine + proton + hydrogenphosphate  (cytosol)

3. Glutathione Synthetase (GTHS), EC 6.3.2.3
   ATP + gamma-L-Glutamyl-L-cysteine + Glycine -> ADP + Reduced glutathione + proton + hydrogenphosphate  (cytosol)

4. Gamma-glutamyltransferase (GGTA), EC 2.3.2.2
   L-cysteinylglycine + L-glutamate -> Reduced glutathione + Water  (cytosol)

5. trypanothione:hydroperoxide oxidoreductase (TPTHOR)
   N1,N8-Bis(glutathionyl)spermidine + Hydroperoxide <-> Water + ROH + Trypanothione disulfide  (cytosol)
   Genes: WP_002522173.1 or WP_002514430.1 or WP_002512661.1

Genes: HMPREF9582_RS03555, HMPREF9582_RS04590, WP_023033691.1, HMPREF9582_RS03715, HMPREF9582_RS11835, WP_002513792.1, WP_002522173.1, WP_002514430.1, WP_002512661.1